A KEGG organism pathway
Organism: Planococcus sp. MB-3u-03 (Prokaryotes > Bacteria > Bacilli > Planococcus)
Projected from a reference pathway through KEGG orthologs, so not all of it need apply to this organism.

Reactions:
  trans,trans-Farnesyl diphosphate => Presqualene diphosphate. 2 trans,trans-Farnesyl diphosphate <=> Diphosphate + Presqualene diphosphate (R00702, EC 2.5.1.21). Catalysed by farnesyl-diphosphate farnesyltransferase: CW734_03750.
  Presqualene diphosphate => Squalene. Presqualene diphosphate + NADPH + H+ <=> Diphosphate + Squalene + NADP+ (R02872, EC 2.5.1.21). Catalysed by farnesyl-diphosphate farnesyltransferase: CW734_03750.

Name of this pathway: Sesquiterpenoid and triterpenoid biosynthesis - Planococcus sp. MB-3u-03
KEGG pathway plx00909
Class: Metabolism > Metabolism of terpenoids and polyketides

Sesquiterpenoids (C15 terpenoids) are a group of terpenoids consisting of three isoprene units. They are derive from farnesyl diphosphate (FPP) and can be cyclized to produce various skeletal structures. Sesquiterpenoid biosynthesis begins with the loss of diphosphate from FPP under the action of sesquiterpene synthesis enzymes, generating an allylic cation that is highly susceptible to intramolecular attacks. Cyclization of the farnesyl cation may take place onto either of the remaining double bonds with the result that 6-, 10-, or 11-membered rings may be formed. Many sesquiterpenoids have been isolated from plants, fungi, marine organisms, and Streptomyces species. This map shows a few examples of acyclic and cyclic sesquiterpenoids.
